One subsystem of blankName (saracardoso/Metabolic_Models), a genome-scale metabolic model of Homo sapiens: 572 reactions and 55 genes (part 4 of 4).

425. exit of cerivastatin-M24 into hepatic vein
   cerivastatin-M24 [cytosol] => cerivastatin-M24 [extracellular]
   Evidence: PMID 10976657 Closed in the default model.

426. exit of cerivastatin-M1 into hepatic vein
   cerivastatin-M1 [cytosol] => cerivastatin-M1 [extracellular]
   Evidence: PMID 10976657 Closed in the default model.

427. demethylation of cerivastatin-M23 to M24 in hepatocytes, EC 1.14.14.1, 1.14.13.-
   2 H+ + NADPH + O2 + SAH + cerivastatin-M23 => H2O2 + NADP+ + SAM + cerivastatin-M24  (endoplasmic reticulum)
   Genes: CYP2C8 or CYP3A4
   Evidence: PMID 10976657, 12433802, 9172950, 10976657, 20739906, 9804052, 11129127 Closed in the default model.

428. cerivastatin uptake by hepatocytes by active transport
   ATP [cytosol] + H2O [cytosol] + cerivastatin [extracellular] => ADP [cytosol] + H+ [cytosol] + Pi [cytosol] + cerivastatin [cytosol]
   Evidence: PMID 10976657 Closed in the default model.

429. efflux of cerivastatin by P-gp or BCRP from the enterocytes into lumen, EC 3.6.3.44
   ATP [cytosol] + H2O [cytosol] + cerivastatin [cytosol] => ADP [cytosol] + H+ [cytosol] + Pi [cytosol] + cerivastatin [extracellular]
   Genes: ABCB1 or ABCG2
   Evidence: PMID 20103563 Closed in the default model.

430. cerivastatin uptake by enterocytes
   cerivastatin [extracellular] => cerivastatin [cytosol]
   Evidence: PMID 10976657 Closed in the default model.

431. CRVSitr
   cerivastatin [cytosol] => cerivastatin [endoplasmic reticulum] Closed in the default model.

432. demethylation of cerivastatin to M1 in hepatocytes, EC 1.14.14.1, 1.14.13.-
   2 H+ + NADPH + O2 + SAH + cerivastatin => H2O2 + NADP+ + SAM + cerivastatin-M1  (endoplasmic reticulum)
   Genes: CYP2C8 or CYP3A4
   Evidence: PMID 12433802, 9172950, 10976657, 20739906, 9804052, 11129127 Closed in the default model.

433. glucuronidation of cerivastatin-M1, EC 2.4.1.17
   UDP-glucuronate + cerivastatin-M1 => H+ + UDP + cerivastatin-M1-glucuronide  (endoplasmic reticulum)
   Genes: UGT1A1 or UGT1A3
   Evidence: PMID 9172950, 11950779, 15801541

434. beta-glucuronidase of cerivastatin-M1-glucuronide to M1 form, EC 3.2.1.31
   H2O + cerivastatin-M1-glucuronide => glucuronate + cerivastatin-M1  (endoplasmic reticulum)
   Genes: GUSB
   Evidence: PMID 9172950, 11950779, 15801541

435. spontaneous conversion of glucuronide to cerivastatin-M22 in hepatocytes
   SAM + cerivastatin-M1-glucuronide => glucuronate + H+ + SAH + cerivastatin-M22  (endoplasmic reticulum)
   Evidence: PMID 9172950, 11950779, 15801541 Closed in the default model.

436. CRVSM22itr
   cerivastatin-M22 [endoplasmic reticulum] => cerivastatin-M22 [cytosol] Closed in the default model.

437. de-lactonization of cerivastatin-M22 to cerivastatin-M1 in hepatocytes
   H+ + H2O + SAH + cerivastatin-M22 => SAM + cerivastatin-M1  (cytosol)
   Evidence: PMID 9172950, 11950779, 15801541 Closed in the default model.

438. efflux of cerivastatin-M1 into bile
   ATP [cytosol] + H2O [cytosol] + cerivastatin-M1 [cytosol] => ADP [cytosol] + H+ [cytosol] + Pi [cytosol] + cerivastatin-M1 [extracellular]
   Genes: ABCG2 Closed in the default model.

439. hydroxylation of cerivastatin to M23 in hepatocytes, EC 1.14.14.1
   H+ + NADPH + O2 + cerivastatin => H2O + NADP+ + cerivastatin-M23  (endoplasmic reticulum)
   Genes: CYP2C8
   Evidence: PMID 12433802, 9172950, 10976657, 20739906, 9804052, 11129127 Closed in the default model.

440. glucuronidation of cerivastatin-M23, EC 2.4.1.17
   UDP-glucuronate + cerivastatin-M23 => H+ + UDP + cerivastatin-M23-glucuronide  (endoplasmic reticulum)
   Genes: UGT1A1 or UGT1A3
   Evidence: PMID 9172950, 11950779, 15801541

441. beta-glucuronidase of cerivastatin-M23-glucuronide to M23 form, EC 3.2.1.31
   H2O + cerivastatin-M23-glucuronide => glucuronate + cerivastatin-M23  (endoplasmic reticulum)
   Genes: GUSB
   Evidence: PMID 9172950, 11950779, 15801541

442. spontaneous conversion of glucuronide to cerivastatin-M31 in hepatocytes
   SAM + cerivastatin-M23-glucuronide => glucuronate + H+ + SAH + cerivastatin-M31  (endoplasmic reticulum)
   Evidence: PMID 9172950, 11950779, 15801541 Closed in the default model.

443. cerivastatin uptake by hepatocytes
   HCO3- [cytosol] + cerivastatin [extracellular] => HCO3- [extracellular] + cerivastatin [cytosol]
   Genes: SLCO1B1 Closed in the default model.

444. uptake of cyclosporine by the enterocytes
   cyclosporine [extracellular] => cyclosporine [cytosol]
   Evidence: PMID 1540489 Closed in the default model.

445. efflux of cyclosporine by P-gp from the enterocytes into lumen, EC 3.6.3.44
   ATP [cytosol] + H2O [cytosol] + cyclosporine [cytosol] => ADP [cytosol] + H+ [cytosol] + Pi [cytosol] + cyclosporine [extracellular]
   Genes: ABCB1
   Evidence: PMID 20103563 Closed in the default model.

446. CSAitr
   cyclosporine [cytosol] => cyclosporine [endoplasmic reticulum] Closed in the default model.

447. formation of deoxy-fluvastatin-dinor, EC 1.3.3.6, 4.2.1.17, 1.1.1.35, 2.3.1.16
   CoA + H2O + NAD+ + fluvastatin => acetyl-CoA + H+ + H2O2 + NADH + deoxy-fluvastatin-dinor  (peroxisome)
   Genes: ACAA1 or EHHADH or HSD17B4 or ACOX1
   Evidence: PMID 9804052, 8104114 Closed in the default model.

448. oxidation of fluvastatin to N-desisopropyl-fluvastatin in hepatocytes, EC 1.14.13.-
   4 H+ + NADPH + O2 + 3 SAH + fluvastatin => H2O2 + NADP+ + 3 SAM + N-desisopropyl-fluvastatin  (endoplasmic reticulum)
   Genes: CYP2C9
   Evidence: PMID 10064574, 11368292, 8104114, 9804052 Closed in the default model.

449. excretion of dehydro-gliclazide into bile
   ATP [cytosol] + H2O [cytosol] + dehydro-gliclazide [cytosol] => ADP [cytosol] + H+ [cytosol] + Pi [cytosol] + dehydro-gliclazide [extracellular]
   Evidence: PMID 1794262 Closed in the default model.

450. dehydrogenation of gliclazide to dehydro-gliclazide in hepatocytes
   NADP+ + Gliclazide => H+ + NADPH + dehydro-gliclazide  (cytosol)
   Evidence: PMID 8825191 Closed in the default model.

451. excretion of dehydro-gliclazide into hepatic vein
   dehydro-gliclazide [cytosol] => dehydro-gliclazide [extracellular]
   Evidence: PMID 8825191 Closed in the default model.

452. oxidation of pravastatin to desacyl pravastatin in hepatocytes, EC 1.14.13.-
   6 H+ + NADPH + 5 SAH + pravastatin => 2 H2O + NADP+ + 5 SAM + desacyl dehydro-pravastatin  (endoplasmic reticulum)
   Genes: CYP3A4
   Evidence: PMID 9929499, 1680649, 9804052, 11192474

453. DSPVSitr
   desacyl dehydro-pravastatin [endoplasmic reticulum] <=> desacyl dehydro-pravastatin [cytosol]

454. efflux of desacyl dehydro-pravastatin into bile
   ATP [cytosol] + H2O [cytosol] + desacyl dehydro-pravastatin [cytosol] => ADP [cytosol] + H+ [cytosol] + Pi [cytosol] + desacyl dehydro-pravastatin [extracellular]
   Genes: ABCC2 or ABCB11 or ABCG2
   Evidence: PMID 16714062, 17177112 Closed in the default model.

455. exit of desacyl dehydro-pravastatin into hepatic vein
   desacyl dehydro-pravastatin [cytosol] <=> desacyl dehydro-pravastatin [extracellular]
   Evidence: PMID 1680649, 11192473, 9804052, 16714062, 18563955

456. formation of epoxy derivative of tacrolimus in hepatocytes
   3 H+ + O2 + 3 SAH + Tacrolimus => 3 SAM + 31-O-Desmethyl,19-Hydroxy,37, 39-Epoxy-tacrolimus  (endoplasmic reticulum)
   Evidence: PMID 12190331, 7536652, 17965516, 16501005 Closed in the default model.

457. glucuronidation of fluvastatin
   UDP-glucuronate + fluvastatin => H+ + UDP + fluvstatin-glucuronide  (endoplasmic reticulum)
   Evidence: PMID 15801541, 11950779, 8104114 Closed in the default model.

458. spontaneous conversion of glucuronide to trans-lactone-fluvastatin in hepatocytes
   fluvstatin-glucuronide => glucuronate + trans-lactone-fluvastatin  (endoplasmic reticulum)
   Evidence: PMID 15801541, 11950779, 8104114 Closed in the default model.

459. hydrolysis of lactone to fluvastatin in hepatocytes
   H2O + trans-lactone-fluvastatin => fluvastatin  (endoplasmic reticulum)
   Evidence: PMID 15801541, 11950779, 8104114 Closed in the default model.

460. TLACFVSitr
   trans-lactone-fluvastatin [endoplasmic reticulum] => trans-lactone-fluvastatin [cytosol] Closed in the default model.

461. exit of trans-lactone-fluvastatin into hepatic vein for excretion in urine
   trans-lactone-fluvastatin [cytosol] => trans-lactone-fluvastatin [extracellular]
   Evidence: PMID 8104114, 11368292 Closed in the default model.

462. efflux of fluvastatin into bile for excretion into faeces
   ATP [cytosol] + H2O [cytosol] + fluvastatin [cytosol] => ADP [cytosol] + H+ [cytosol] + Pi [cytosol] + fluvastatin [extracellular] Closed in the default model.

463. uptake of fluvastatin by enterocytes
   HCO3- [cytosol] + fluvastatin [extracellular] => HCO3- [extracellular] + fluvastatin [cytosol]
   Genes: SLCO2B1 Closed in the default model.

464. efflux of fluvastatin from enterocytes into portal blood
   fluvastatin [cytosol] => fluvastatin [extracellular]
   Evidence: PMID 11368292 Closed in the default model.

465. threo isomer formation of fluvastatin
   fluvastatin => threo-isomer of fluvastain  (cytosol)
   Evidence: PMID 8104114 Closed in the default model.

466. exit of threo-isomer of fluvastain into hepatic vein for excretion in urine
   threo-isomer of fluvastain [cytosol] => threo-isomer of fluvastain [extracellular]
   Evidence: PMID 8104114, 11368292 Closed in the default model.

467. FVSitx
   fluvastatin [cytosol] => fluvastatin [peroxisome] Closed in the default model.

468. FVSCOAhc
   ATP + CoA + fluvastatin => AMP + PPi + fluvastatin-CoA form  (cytosol) Closed in the default model.

469. FVSCOAitx
   fluvastatin-CoA form [cytosol] => fluvastatin-CoA form [peroxisome] Closed in the default model.

470. beta oxidation (4 cycles) & CYP oxidation of fluvastatin-CoA to des-isoproylpropionic-acid-fluvastatin-CoA in hepatocytes, EC 1.3.3.6, 4.2.1.17, 1.1.1.35, 2.3.1.16, 1.14.13.-
   4 CoA + 2 H2O + 4 NAD+ + NADPH + 2 O2 + fluvastatin-CoA form => 4 acetyl-CoA + 3 H+ + 2 H2O2 + 4 NADH + NADP+ + des-isoproylpropionic-acid-fluvastatin-CoA  (peroxisome)
   Genes: ACAA1 or EHHADH or HSD17B4 or CYP2C9 or ACOX1
   Evidence: PMID 9804052, 8104114 Closed in the default model.

471. PROFVSCOAitx
   des-isoproylpropionic-acid-fluvastatin-CoA [peroxisome] => des-isoproylpropionic-acid-fluvastatin-CoA [cytosol] Closed in the default model.

472. thioesterase/ hydrolase for release of des-isoproylpropionic-acid-fluvastatin in hepatocytes
   H2O + 2 SAM + des-isoproylpropionic-acid-fluvastatin-CoA => CoA + 2 H+ + 2 SAH + des-isoproylpropionic-acid-fluvastatin  (cytosol)
   Evidence: PMID 9804052, 8104114 Closed in the default model.

473. exit of des-isoproylpropionic-acid-fluvastatin into hepatic vein
   des-isoproylpropionic-acid-fluvastatin [cytosol] => des-isoproylpropionic-acid-fluvastatin [extracellular]
   Evidence: PMID 8104114, 11368292 Closed in the default model.

474. FVSitr
   fluvastatin [cytosol] => fluvastatin [endoplasmic reticulum] Closed in the default model.

475. excretion of gliclazide into bile
   ATP [cytosol] + H2O [cytosol] + Gliclazide [cytosol] => ADP [cytosol] + H+ [cytosol] + Pi [cytosol] + Gliclazide [extracellular]
   Evidence: PMID 1794262 Closed in the default model.

476. uptake of gliclazide into enterocytes
   Gliclazide [extracellular] => Gliclazide [cytosol]
   Evidence: PMID 18844675, 1794262 Closed in the default model.

477. GLZitr
   Gliclazide [cytosol] => Gliclazide [endoplasmic reticulum] Closed in the default model.

478. oxidation of gliclazide to methyl-hydroxy-gliclazide in hepatocytes, EC 1.14.13.-, 1.14.14.1
   H+ + NADPH + O2 + Gliclazide => H2O + NADP+ + Methyl-hydroxy-gliclazide  (endoplasmic reticulum)
   Genes: CYP2C18 or CYP2C9 or CYP2C19
   Evidence: PMID 18204476, 1794262, 17517049, 8825191, 3984386 Closed in the default model.

479. MHGLZitr
   Methyl-hydroxy-gliclazide [endoplasmic reticulum] => Methyl-hydroxy-gliclazide [cytosol] Closed in the default model.

480. excretion of Methyl-hydroxy-gliclazide into bile
   ATP [cytosol] + H2O [cytosol] + Methyl-hydroxy-gliclazide [cytosol] => ADP [cytosol] + H+ [cytosol] + Pi [cytosol] + Methyl-hydroxy-gliclazide [extracellular]
   Evidence: PMID 1794262 Closed in the default model.

481. excretion of Methyl-hydroxy-gliclazide into hepatic vein
   Methyl-hydroxy-gliclazide [cytosol] => Methyl-hydroxy-gliclazide [extracellular]
   Evidence: PMID 8825191 Closed in the default model.

482. oxidation of losartan to active metabolite EXP3174 (M6) in hepatocytes, EC 1.14.13.-
   O2 + Losartan => H+ + H2O + Losartan-E3174/ losartan-M6  (endoplasmic reticulum)
   Genes: CYP2C9 or CYP3A4
   Evidence: PMID 16029066, 7736913, 1352222, 8529329, 7736926, 11408373 Closed in the default model.

483. glucuronidation of losartan-M6 to losartan-M4 in hepatocytes
   UDP-glucuronate + Losartan-E3174/ losartan-M6 => UDP + Losartan-M4 (glucuronide derivative)  (endoplasmic reticulum)
   Evidence: PMID 16029066, 1352222, 18378273 Closed in the default model.

484. LST4EXPitr
   Losartan-E3174/ losartan-M6 [endoplasmic reticulum] => Losartan-E3174/ losartan-M6 [cytosol] Closed in the default model.

485. uptake of Losartan-E3174 into hepatocytes
   chloride [cytosol] + Losartan-E3174/ losartan-M6 [extracellular] => chloride [extracellular] + Losartan-E3174/ losartan-M6 [cytosol]
   Evidence: PMID 12024214 Closed in the default model.

486. efflux of Torasemide-M1 into hepatic vein
   chloride [extracellular] + Torasemide-M1 [cytosol] => chloride [cytosol] + Torasemide-M1 [extracellular]
   Evidence: PMID 9474471 Closed in the default model.

487. uptake of Losartan-N2-glucuronide / Losartan-M7 into hepatocytes
   chloride [cytosol] + Losartan-N2-glucuronide / Losartan-M7 [extracellular] => chloride [extracellular] + Losartan-N2-glucuronide / Losartan-M7 [cytosol]
   Evidence: PMID 12024214 Closed in the default model.

488. efflux of Torasemide-M3 into hepatic vein
   chloride [extracellular] + Torasemide-M3 [cytosol] => chloride [cytosol] + Torasemide-M3 [extracellular]
   Evidence: PMID 9474471 Closed in the default model.

489. uptake of losartan via antiport into enterocytes
   chloride [cytosol] + Losartan [extracellular] => chloride [extracellular] + Losartan [cytosol]
   Evidence: PMID 12024214 Closed in the default model.

490. efflux of Torasemide-M5 into hepatic vein
   chloride [extracellular] + Torasemide-M5 [cytosol] => chloride [cytosol] + Torasemide-M5 [extracellular]
   Evidence: PMID 9474471 Closed in the default model.

491. efflux of Torasemide into hepatic vein
   chloride [extracellular] + Torasemide [cytosol] => chloride [cytosol] + Torasemide [extracellular]
   Evidence: PMID 9474471 Closed in the default model.

492. uptake of torasemide into enterocytes via antiport
   HCO3- [cytosol] + Torasemide [extracellular] => HCO3- [extracellular] + Torasemide [cytosol] Closed in the default model.

493. TMDitr
   Torasemide [cytosol] => Torasemide [endoplasmic reticulum] Closed in the default model.

494. tolyl methylhydroxylation of torasemide in hepatocytes, EC 1.14.13.-
   H+ + NADPH + O2 + Torasemide => H2O + NADP+ + Torasemide-M1  (endoplasmic reticulum)
   Genes: CYP2C9
   Evidence: PMID 7891318, 9474471, 15592327, 16969365, 19442083 Closed in the default model.

495. oxidation of torasemide-M1 to M5 in hepatocytes, EC 1.14.13.-
   O2 + Torasemide-M1 => H+ + H2O + Torasemide-M5  (endoplasmic reticulum)
   Genes: CYP2C9
   Evidence: PMID 7891318, 9474471, 15592327, 16969365, 19442083 Closed in the default model.

496. TMDM1itr
   Torasemide-M1 [endoplasmic reticulum] => Torasemide-M1 [cytosol] Closed in the default model.

497. hydroxylation of torasemide to torasemide-M3 in hepatocytes
   H+ + NADPH + O2 + Torasemide => H2O + NADP+ + Torasemide-M3  (endoplasmic reticulum)
   Evidence: PMID 7891318, 9474471, 15592327, 16969365, 19442083 Closed in the default model.

498. uptake of torasemide into hepatocytes via OAT1
   AKG [cytosol] + Na+ [extracellular] + Torasemide [extracellular] => AKG [extracellular] + Na+ [cytosol] + Torasemide [cytosol]
   Genes: SLC22A6
   Evidence: PMID 15039295, 16934049, 15592327, 10919840 Closed in the default model.

499. uptake of torasemide into enterocytes via diffusion
   Torasemide [extracellular] => Torasemide [cytosol] Closed in the default model.

500. efflux of losartan by P-gp from the enterocytes into lumen, EC 3.6.3.44
   ATP [cytosol] + H2O [cytosol] + Losartan [cytosol] => ADP [cytosol] + H+ [cytosol] + Pi [cytosol] + Losartan [extracellular]
   Genes: ABCB1
   Evidence: PMID 20103563 Closed in the default model.

501. uptake of losartan via diffusion into enterocytes
   Losartan [extracellular] => Losartan [cytosol]
   Evidence: PMID 10725273, 18824524 Closed in the default model.

502. LSTNitr
   Losartan [cytosol] => Losartan [endoplasmic reticulum] Closed in the default model.

503. formation of losartan-N1-glucuronide in hepatocytes, EC 2.4.1.17
   UDP-glucuronate + Losartan => UDP + Losartan-N1-glucuronide  (endoplasmic reticulum)
   Genes: UGT1A10
   Evidence: PMID 18378273 Closed in the default model.

504. oxidation of losartan to Losartan-M1 in hepatocytes, EC 1.14.13.-
   H+ + NADPH + O2 + Losartan => H2O + NADP+ + Losartan-M1  (endoplasmic reticulum)
   Genes: CYP2C9 or CYP3A4
   Evidence: PMID 16029066, 1352222, 18378273 Closed in the default model.

505. oxidation of losartan to Losartan-M2 in hepatocytes, EC 1.14.13.-
   H+ + NADPH + O2 + Losartan => H2O + NADP+ + Losartan-M2  (endoplasmic reticulum)
   Genes: CYP2C9 or CYP3A4
   Evidence: PMID 16029066, 1352222, 18378273 Closed in the default model.

506. oxidation of losartan to Losartan-M5 in hepatocytes, EC 1.14.13.-
   H+ + NADPH + O2 + Losartan => H2O + NADP+ + Losartan-M5  (endoplasmic reticulum)
   Genes: CYP2C9 or CYP3A4
   Evidence: PMID 16029066, 1352222, 18378273 Closed in the default model.

507. glucuronidation of losartan to losartan-M7/Losartan-N2-glucuronide in hepatocytes, EC 2.4.1.17
   UDP-glucuronate + Losartan => UDP + Losartan-N2-glucuronide / Losartan-M7  (endoplasmic reticulum)
   Genes: UGT2B7 or UGT2B17 or UGT1A9 or UGT1A1 or UGT1A8 or UGT1A10 or UGT1A3 or UGT1A7 or UGT1A4
   Evidence: PMID 16029066, 1352222, 18378273 Closed in the default model.

508. LSTNM7itr
   Losartan-N2-glucuronide / Losartan-M7 [endoplasmic reticulum] => Losartan-N2-glucuronide / Losartan-M7 [cytosol] Closed in the default model.

509. reconversion of open acid form to lactone form of lovastatin
   ATP + lovastatin-hydroxyacid form => AMP + PPi + lovastatin lactone form  (cytosol)
   Evidence: PMID 11560866, 7905377, 11950779 Closed in the default model.

510. conversion of pro-durg lovastatin to active hydroxyacid form in hepatocytes, EC 3.1.1.2
   H2O + lovastatin lactone form => H+ + lovastatin-hydroxyacid form  (cytosol)
   Genes: PON3
   Evidence: PMID 9929499, 15772423, 1929403 Closed in the default model.

511. efflux of lovastatin acid by P-gp from the enterocytes into lumen, EC 3.6.3.44
   ATP [cytosol] + H2O [cytosol] + lovastatin-hydroxyacid form [cytosol] => ADP [cytosol] + H+ [cytosol] + Pi [cytosol] + lovastatin-hydroxyacid form [extracellular]
   Genes: ABCB1
   Evidence: PMID 20103563 Closed in the default model.

512. LVSTACIDitr
   lovastatin-hydroxyacid form [cytosol] => lovastatin-hydroxyacid form [endoplasmic reticulum] Closed in the default model.

513. hydroxylation of lovastatin-hydroxyacid form to 6-beta-hydroxy-lovastatin-acid form, EC 1.14.13.-, 1.14.14.1
   H+ + NADPH + O2 + lovastatin-hydroxyacid form => H2O + NADP+ + 6'-beta-hydroxy-lovastatin-acid form  (endoplasmic reticulum)
   Genes: CYP3A5 or CYP2C8 or CYP3A4
   Evidence: PMID 15998357 Closed in the default model.

514. 6HLVSTACIDitr
   6'-beta-hydroxy-lovastatin-acid form [endoplasmic reticulum] => 6'-beta-hydroxy-lovastatin-acid form [cytosol] Closed in the default model.

515. hydroxylation of lovastatin-hydroxyacid form to 6-beta-hydroxy-lovastatin-acid form, EC 1.14.13.-, 1.14.14.1
   H+ + NADPH + O2 + lovastatin-hydroxyacid form => 2 H2O + NADP+ + 6'-exomethylene-lovastatin-acid form  (endoplasmic reticulum)
   Genes: CYP3A5 or CYP2C8 or CYP3A4
   Evidence: PMID 15998357 Closed in the default model.

516. 6MELVACIDitr
   6'-exomethylene-lovastatin-acid form [endoplasmic reticulum] => 6'-exomethylene-lovastatin-acid form [cytosol] Closed in the default model.

517. efflux of lovastatin lactone by P-gp from the enterocytes into lumen, EC 3.6.3.44
   ATP [cytosol] + H2O [cytosol] + lovastatin lactone form [cytosol] => ADP [cytosol] + H+ [cytosol] + Pi [cytosol] + lovastatin lactone form [extracellular]
   Genes: ABCB1
   Evidence: PMID 20103563 Closed in the default model.

518. uptake of lovastatin by enterocytes
   lovastatin lactone form [extracellular] => lovastatin lactone form [cytosol]
   Evidence: PMID 16714062 Closed in the default model.

519. LVSTitr
   lovastatin lactone form [cytosol] => lovastatin lactone form [endoplasmic reticulum] Closed in the default model.

520. oxidation of lovastatin to 3-hydroxy-lovastatin in hepatocytes, EC 1.14.13.-, 1.14.14.1
   H+ + NADPH + O2 + lovastatin lactone form => H2O + NADP+ + 3''-hydroxy-lovastatin lactone form  (endoplasmic reticulum)
   Genes: CYP3A5 or CYP2C8 or CYP3A4
   Evidence: PMID 1929403, 15998357, 11029845 Closed in the default model.

521. 3HLVSTitr
   3''-hydroxy-lovastatin lactone form [endoplasmic reticulum] => 3''-hydroxy-lovastatin lactone form [cytosol] Closed in the default model.

522. oxidation of lovastatin to 6-beta-hydroxy-lovastatin in hepatocytes, EC 1.14.13.-, 1.14.14.1
   H+ + NADPH + O2 + lovastatin lactone form => H2O + NADP+ + 6'-beta-hydroxy-lovastatin lactone form  (endoplasmic reticulum)
   Genes: CYP3A5 or CYP2C8 or CYP3A4
   Evidence: PMID 1929403, 15998357, 11029845 Closed in the default model.

523. 6HLVSTitr
   6'-beta-hydroxy-lovastatin lactone form [endoplasmic reticulum] => 6'-beta-hydroxy-lovastatin lactone form [cytosol] Closed in the default model.

524. oxidation of lovastatin to 6-exomethylene-lovastatin in hepatocytes, EC 1.14.13.-, 1.14.14.1
   H+ + NADPH + O2 + lovastatin lactone form => 2 H2O + NADP+ + 6'-exomethylene-lovastatin lactone form  (endoplasmic reticulum)
   Genes: CYP3A5 or CYP2C8 or CYP3A4
   Evidence: PMID 1929403, 15998357, 11029845 Closed in the default model.

525. 6MELVSTitr
   6'-exomethylene-lovastatin lactone form [endoplasmic reticulum] => 6'-exomethylene-lovastatin lactone form [cytosol] Closed in the default model.

526. efflux of midazolam-glucuronide into hepatic vein
   Midazolam-glucuronide [cytosol] => Midazolam-glucuronide [extracellular]
   Evidence: PMID 18256203, 7199324 Closed in the default model.

527. uptake of midazolam by enterocytes
   Midazolam [extracellular] => Midazolam [cytosol]
   Evidence: PMID 17498391 Closed in the default model.

528. efflux of midazolam by P-gp from the enterocytes into lumen, EC 3.6.3.44
   ATP [cytosol] + H2O [cytosol] + Midazolam [cytosol] => ADP [cytosol] + H+ [cytosol] + Pi [cytosol] + Midazolam [extracellular]
   Genes: ABCB1
   Evidence: PMID 12751631 Closed in the default model.

529. MDZitr
   Midazolam [cytosol] => Midazolam [endoplasmic reticulum] Closed in the default model.

530. MDZGLChr
   UDP-glucuronate + Midazolam => UDP + Midazolam-glucuronide  (endoplasmic reticulum) Closed in the default model.

531. MDZGLCitr
   Midazolam-glucuronide [endoplasmic reticulum] => Midazolam-glucuronide [cytosol] Closed in the default model.

532. efflux of pitavastatin by BCRP from the enterocytes into lumen
   ATP [cytosol] + H2O [cytosol] + pitavastatin [cytosol] => ADP [cytosol] + H+ [cytosol] + Pi [cytosol] + pitavastatin [extracellular]
   Genes: ABCG2 Closed in the default model.

533. uptake of pitavastatin by enterocytes
   HCO3- [cytosol] + pitavastatin [extracellular] => HCO3- [extracellular] + pitavastatin [cytosol]
   Genes: SLCO1A2 or SLCO2B1 Closed in the default model.

534. efflux of pitavastatin from enterocytes into portal blood
   pitavastatin [cytosol] => pitavastatin [extracellular]
   Evidence: PMID 17721009, 17657716, 17086094 Closed in the default model.

535. PTVSTitr
   pitavastatin [cytosol] => pitavastatin [endoplasmic reticulum] Closed in the default model.

536. glucuronidation of pitavastatin in hepatocytes, EC 2.4.1.17
   2 UDP-glucuronate + pitavastatin => 2 UDP + pitavastatin-glucuronide  (endoplasmic reticulum)
   Genes: UGT1A6 or UGT2B7 or UGT1A1 or UGT1A3 or UGT1A4
   Evidence: PMID 12519692, 15801541, 11950779 Closed in the default model.

537. spontaneous conversion of glucuronide to lactone form of pitavastatin in hepatocytes
   pitavastatin-glucuronide => 2 glucuronate + pitavastatin-lactone  (endoplasmic reticulum)
   Evidence: PMID 12519692, 15801541, 11950779 Closed in the default model.

538. hydrolysis of latone to free acid form of pitavastatin in hepatocytes, EC 3.1.1.2
   2 H2O + pitavastatin-lactone => 2 H+ + pitavastatin  (endoplasmic reticulum)
   Genes: PON3
   Evidence: PMID 12519692, 15801541, 11950779 Closed in the default model.

539. oxidation of pitavastatin to pitavastatin-M13 in hepatocytes, EC 1.14.13.-, 1.14.14.1
   H+ + NADPH + 2 O2 + pitavastatin => H2O2 + NADP+ + pitavastatin-M13  (endoplasmic reticulum)
   Genes: CYP2C9 or CYP2C8
   Evidence: PMID 12519692, 10077432 Closed in the default model.

540. PTVSTM13itr
   pitavastatin-M13 [endoplasmic reticulum] => pitavastatin-M13 [cytosol] Closed in the default model.

541. PTVSTM13te
   pitavastatin-M13 [cytosol] => pitavastatin-M13 [extracellular] Closed in the default model.

542. oxidation of pitavastatin to pitavastatin-M3 in hepatocytes, EC 1.14.13.-
   O2 + pitavastatin => 2 H2O + pitavastatin-M3  (endoplasmic reticulum)
   Genes: CYP3A4
   Evidence: PMID 12519692, 10077432 Closed in the default model.

543. PTVSTLACitr
   pitavastatin-lactone [endoplasmic reticulum] => pitavastatin-lactone [cytosol] Closed in the default model.

544. exit of pravastatin-lactone into hepatic vein
   pitavastatin-lactone [cytosol] => pitavastatin-lactone [extracellular]
   Evidence: PMID 12519692, 22356292 Closed in the default model.

545. pravastatin efflux into lumen for excretion into feces
   ATP [cytosol] + H2O [cytosol] + pravastatin [cytosol] => ADP [cytosol] + H+ [cytosol] + Pi [cytosol] + pravastatin [extracellular]
   Genes: ABCC2 or ABCG2
   Evidence: PMID 17177112 Closed in the default model.

546. uptake of pravastatin by enterocytes via proton coupled mechanism
   H+ [extracellular] + pravastatin [extracellular] <=> H+ [cytosol] + pravastatin [cytosol]
   Evidence: PMID 11192473, 1680649, 11192473

547. pravastatin exit into portal blood
   pravastatin [cytosol] => pravastatin [extracellular]
   Evidence: PMID 11192473 Closed in the default model.

548. uptake of pravastatin by enterocytes
   HCO3- [cytosol] + pravastatin [extracellular] => HCO3- [extracellular] + pravastatin [cytosol]
   Genes: SLCO2B1
   Evidence: PMID 12724351 Closed in the default model.

549. PVSitr
   pravastatin [cytosol] <=> pravastatin [endoplasmic reticulum]

550. glucuronidation of pravastatin in hepatocytes
   UDP-glucuronate + pravastatin => H+ + UDP + pravastatin glucuronide  (endoplasmic reticulum)
   Evidence: PMID 1680649, 11950779 Closed in the default model.

551. PVSGLUCitr
   pravastatin glucuronide [endoplasmic reticulum] => pravastatin glucuronide [cytosol] Closed in the default model.

552. efflux of pravastatin glucuronide into bile
   ATP [cytosol] + H2O [cytosol] + pravastatin glucuronide [cytosol] => ADP [cytosol] + H+ [cytosol] + Pi [cytosol] + pravastatin glucuronide [extracellular]
   Genes: ABCC2 or ABCB11 or ABCG2
   Evidence: PMID 16714062, 17177112 Closed in the default model.

553. exit of pravastatin glucuronide into hepatic vein
   pravastatin glucuronide [cytosol] => pravastatin glucuronide [extracellular]
   Evidence: PMID 1680649, 11192473, 9804052, 16714062, 18563955 Closed in the default model.

554. formation of triol metabolite of pravastatin in hepatocytes, EC 1.14.13.-
   2 H+ + 2 NADPH + 2 O2 + pravastatin => H2O2 + 2 NADP+ + triol metabolite of pravastatin  (endoplasmic reticulum)
   Genes: CYP3A4
   Evidence: PMID 9929499, 1680649, 9804052, 11192474 Closed in the default model.

555. TRIPVSitr
   triol metabolite of pravastatin [endoplasmic reticulum] => triol metabolite of pravastatin [cytosol] Closed in the default model.

556. efflux of triol metabolite of pravastatin into bile
   ATP [cytosol] + H2O [cytosol] + triol metabolite of pravastatin [cytosol] => ADP [cytosol] + H+ [cytosol] + Pi [cytosol] + triol metabolite of pravastatin [extracellular]
   Genes: ABCC2 or ABCB11 or ABCG2
   Evidence: PMID 16714062, 17177112 Closed in the default model.

557. exit of triol metabolite of pravastatin into hepatic vein
   triol metabolite of pravastatin [cytosol] => triol metabolite of pravastatin [extracellular]
   Evidence: PMID 1680649, 11192473, 9804052, 16714062, 18563955 Closed in the default model.

558. efflux of simvastatin dihydroxy acid form into bile
   ATP [cytosol] + H2O [cytosol] + simvastatin dihydroxy acid form [cytosol] => ADP [cytosol] + H+ [cytosol] + Pi [cytosol] + simvastatin dihydroxy acid form [extracellular]
   Genes: ABCB1 Closed in the default model.

559. beta-glucuronidation of simvastatin-acyl-glucuronide to simvastatin dihydroxy acid form, EC 3.2.1.31
   H2O + simvastatin-acyl-glucuronide => glucuronate + H+ + simvastatin dihydroxy acid form  (endoplasmic reticulum)
   Genes: GUSB
   Evidence: PMID 11950779

560. glucuronidation of the open acid form of simvastatin, EC 2.4.1.17
   UDP-glucuronate + simvastatin dihydroxy acid form => UDP + simvastatin-acyl-glucuronide  (endoplasmic reticulum)
   Genes: UGT1A1 or UGT1A3
   Evidence: PMID 11950779

561. spontaneous conversion of glucuronide to lactone form of simvastatin
   simvastatin-acyl-glucuronide => glucuronate + simvastatin lactone form  (endoplasmic reticulum)
   Evidence: PMID 11950779 Closed in the default model.

562. efflux of simvastatin dihydroxy acid form into hepatic vein
   simvastatin dihydroxy acid form [cytosol] => simvastatin dihydroxy acid form [extracellular]
   Evidence: PMID 1971563 Closed in the default model.

563. efflux of simvastatin by P-gp from the enterocytes into lumen, EC 3.6.3.44
   ATP [cytosol] + H2O [cytosol] + simvastatin lactone form [cytosol] => ADP [cytosol] + H+ [cytosol] + Pi [cytosol] + simvastatin lactone form [extracellular]
   Genes: ABCB1
   Evidence: PMID 15616150 Closed in the default model.

564. uptake of simvastatin by enterocytes
   simvastatin lactone form [extracellular] => simvastatin lactone form [cytosol]
   Evidence: PMID 16714062 Closed in the default model.

565. conversion of simvastatin pro-drug to active form, EC 3.1.1.2
   H2O + simvastatin lactone form => H+ + simvastatin dihydroxy acid form  (cytosol)
   Genes: PON3
   Evidence: PMID 1976071, 9321523, 1971563, 11950779 Closed in the default model.

566. conversion of open acid form to lactone form of simvastatin
   ATP + simvastatin dihydroxy acid form => AMP + PPi + simvastatin lactone form  (cytosol)
   Evidence: PMID 11950779 Closed in the default model.

567. SMVitr
   simvastatin lactone form [cytosol] => simvastatin lactone form [endoplasmic reticulum] Closed in the default model.

568. SMVACIDitr
   simvastatin dihydroxy acid form [cytosol] => simvastatin dihydroxy acid form [endoplasmic reticulum] Closed in the default model.

569. uptake of simvastatin by hepatocytes
   HCO3- [cytosol] + simvastatin lactone form [extracellular] => HCO3- [extracellular] + simvastatin lactone form [cytosol]
   Genes: SLCO1B1
   Evidence: PMID 21245207, 19785645, 21942630 Closed in the default model.

570. uptake of tacrolimus by enterocytes
   Tacrolimus [extracellular] => Tacrolimus [cytosol]
   Evidence: PMID 12676880 Closed in the default model.

571. efflux of tacrolimus into intestinal lumen by P-gp
   ATP [cytosol] + H2O [cytosol] + Tacrolimus [cytosol] => ADP [cytosol] + H+ [cytosol] + Pi [cytosol] + Tacrolimus [extracellular]
   Genes: ABCB1 Closed in the default model.

572. TACRitr
   Tacrolimus [cytosol] => Tacrolimus [endoplasmic reticulum] Closed in the default model.

Subsystem: Drug metabolism